One subsystem of Results_151015_negative_control_0.25_iMM904_NADcorrected_1127_FTHFLm_g_m_n_c (tlawrence3/Tasmanian-Devil), a genome-scale metabolic model of Saccharomyces cerevisiae S288C: 3 reactions and 2 genes.
The model file names no subsystems; reactions are grouped by the subsystem or pathway that their identifiers have in BiGG, VMH, KEGG or MetaCyc, so a group may be only a fragment of its pathway.

- Dihydroxyacetone_phosphate -> Methylglyoxal in the cytosol. Methylglyoxal synthase (EC 4.2.3.3), no gene assigned.
- Reduced_glutathione + Methylglyoxal -> R S Lactoylglutathione in the cytosol. Lactoylglutathione lyase (EC 4.4.1.5), encoded by GLO1.
- R S Lactoylglutathione -> Reduced_glutathione + D_Lactate in the cytosol. Hydroxyacylglutathione hydrolase (EC 3.1.2.6), encoded by GLO2.

Genes: GLO2, GLO1

Subsystem: Methylglyoxal Metabolism